# Cardiolipin Biosynthesis CL(15:0/i-15:0/17:0/i-21:0) (SMP0222893)

Organism: Homo sapiens
Category: Metabolite Pathway / Metabolic

## Description
Cardiolipin (CL) is an important component of the inner mitochondrial membrane where it constitutes about 20% of the total lipid composition. It is essential for the optimal function of numerous enzymes that are involved in mitochondrial energy metabolism (Wikipedia). Cardiolipin biosynthesis occurs mainly in the mitochondria, but there also exists an alternative synthesis route for CDP-diacylglycerol that takes place in the endoplasmic reticulum. This second route may supplement this pathway. All membrane-localized enzymes are coloured dark green in the image. First, dihydroxyacetone phosphate (or glycerone phosphate) from glycolysis is used by the cytosolic enzyme glycerol-3-phosphate dehydrogenase [NAD(+)] to synthesize sn-glycerol 3-phosphate. Second, the mitochondrial outer membrane enzyme glycerol-3-phosphate acyltransferase esterifies an acyl-group to the sn-1 position of sn-glycerol 3-phosphate to form 1-acyl-sn-glycerol 3-phosphate (lysophosphatidic acid or LPA). Third, the enzyme 1-acyl-sn-glycerol-3-phosphate acyltransferase converts LPA into phosphatidic acid (PA or 1,2-diacyl-sn-glycerol 3-phosphate) by esterifying an acyl-group to the sn-2 position of the glycerol backbone. PA is then transferred to the inner mitochondrial membrane to continue cardiolipin synthesis. Fourth, magnesium-dependent phosphatidate cytidylyltransferase catalyzes the conversion of PA into CDP-diacylglycerol. Fifth, CDP-diacylglycerol--glycerol-3-phosphate 3-phosphatidyltransferase synthesizes phosphatidylglycerophosphate (PGP). Sixth, phosphatidylglycerophosphatase and protein-tyrosine phosphatase dephosphorylates PGP to form phosphatidylglycerol (PG). Last, cardiolipin synthase catalyzes the synthesis of cardiolipin by transferring a phosphatidyl group from a second CDP-diacylglycerol to PG. It requires a divalent metal cation cofactor.

## Proteins
Glycerol-3-phosphate dehydrogenase [NAD(+)], cytoplasmic (GPD1, P21695); 1-Acyl-sn-glycerol-3-phosphate acyltransferase epsilon (AGPAT5, Q9NUQ2); Phosphatidate cytidylyltransferase 2 (CDS2, O95674); CDP-diacylglycerol--glycerol-3-phosphate 3-phosphatidyltransferase, mitochondrial (PGS1, Q32NB8); Phosphatidylglycerophosphatase and protein-tyrosine phosphatase 1 (PTPMT1, Q8WUK0); Cardiolipin synthase (CRLS1, Q9UJA2); Glycerol-3-phosphate acyltransferase

## Genes in the diagram
GPAM

## Metabolites
CDP-DG(15:0/15:0); Coenzyme A; Cytidine monophosphate; Cytidine triphosphate; Dihydroxyacetone phosphate; Glycerol 3-phosphate; Hydrogen Ion; LysoPA(15:0/0:0); NAD; NADH; Oleoyl-CoA; PA(15:0/15:0); PG(16:0/16:0); PGP(15:0/15:0); Phosphate; Pyrophosphate; Tetradecanoyl-CoA ; Water

## Reactions among these elements
1. Dihydroxyacetone phosphate + NADH => Glycerol 3-phosphate + NAD; enzyme: Glycerol-3-phosphate dehydrogenase [NAD(+)], cytoplasmic (GPD1)
2. CDP-DG(15:0/15:0) + Glycerol 3-phosphate => PGP(15:0/15:0) + Cytidine monophosphate; enzyme: CDP-diacylglycerol--glycerol-3-phosphate 3-phosphatidyltransferase, mitochondrial

## References
PMID 16678169, PMID 21173190, PMID 22409430, PMID 16460752, PMID 24549054, PMID 7772607, PMID 14702039, PMID 17974005